AGORA2 Enorma massiliensis phI: Lysine metabolism
Organism: Enorma massiliensis phI
8 reactions and 7 genes.

reaction | equation | compartment | EC | gene rule | PMID
DAPDA: N-acetyl-L,L-diaminopimelate deacetylase | H2O + N6-Acetyl-LL-2,6-diaminoheptanedioate <-> LL-2,6-Diaminoheptanedioate + Acetate | cytosol | 3.5.1.47 | HGEM_RS03865 or HGEM_RS09570 | -
DHDPS: dihydrodipicolinate synthase | L-Aspartate 4-semialdehyde + Pyruvate -> 2,3-Dihydrodipicolinate + 2 H2O + H+ | cytosol | 4.3.3.7 | dapA [HGEM_RS03855] | -
DHDPRy: dihydrodipicolinate reductase (NADPH) | 2,3-Dihydrodipicolinate + H+ + NADPH -> NADP+ + 2,3,4,5-Tetrahydrodipicolinate | cytosol | 1.3.1.26 | dapB [HGEM_RS03850] | -
DAPDH: diaminopimelate dehydrogenase | 2 H+ + NADPH + Ammonium + 2,3,4,5-Tetrahydrodipicolinate -> meso-2,6-Diaminoheptanedioate + NADP+ | cytosol | - | - | -
DAPDC: diaminopimelate decarboxylase | meso-2,6-Diaminoheptanedioate + H+ -> CO2 + L-lysine | cytosol | 4.1.1.20 | HGEM_RS03860 or HGEM_RS08825 | -
THDPOR: 2,3,4,5-Tetrahydrodipicolinate:NAD+ oxidoreductase | NAD+ + 2,3,4,5-Tetrahydrodipicolinate <-> 2,3-Dihydrodipicolinate + H+ + NADH | cytosol | - | dapB [HGEM_RS03850] | -
L2A6ODs: L-2-Amino-6-oxopimelate conversion to 2,3,4,5-Tetrahydrodipicolinate (spontaneous) | L-2-Amino-6-oxopimelate -> H2O + H+ + 2,3,4,5-Tetrahydrodipicolinate | cytosol | - | - | -
SDPDS: succinyl-diaminopimelate desuccinylase | H2O + N-Succinyl-LL-2,6-diaminoheptanedioate -> LL-2,6-Diaminoheptanedioate + Succinate | cytosol | 3.5.1.18 | HGEM_RS06385 | -